One subsystem of Oscillatoria-nigro-viridis (paromita98/RECONSTRUCTION-OF-GENOME-SCALE-METABOLIC-MODEL), a genome-scale metabolic model of an organism or community that the file does not name: 43 reactions and 13 genes.

1. 2-phospho-D-glycerate hydro-lyase (phosphoenolpyruvate-forming), EC 4.2.1.11
   2-Phospho-D-glycerate <-> H2O + Phosphoenolpyruvate  (cytosol)
   Genes: NC_019729_1_5666461_5667729

2. ATP:pyruvate 2-O-phosphotransferase, EC 2.7.1.40
   H+ + ADP + Phosphoenolpyruvate -> Pyruvate + ATP  (cytosol)
   Genes: NC_019729_1_4642957_4641227

3. ATP:pyruvate,water phosphotransferase, EC 2.7.9.2
   H2O + Pyruvate + ATP -> Phosphate + 3 H+ + AMP + Phosphoenolpyruvate  (cytosol)
   Genes: NC_019729_1_5347898_5350258

4. GTP:pyruvate 2-O-phosphotransferase, EC 2.7.1.40
   H+ + Phosphoenolpyruvate + GDP -> Pyruvate + GTP  (cytosol)
   Genes: NC_019729_1_4642957_4641227

5. CTP:pyruvate 2-O-phosphotransferase, EC 2.7.1.40
   H+ + Phosphoenolpyruvate + CDP -> Pyruvate + CTP  (cytosol)
   Genes: NC_019729_1_4642957_4641227

6. CTP:D-fructose-6-phosphate 1-phosphotransferase, EC 2.7.1.11
   CTP + D-fructose-6-phosphate -> H+ + CDP + D-fructose-1,6-bisphosphate  (cytosol)
   Genes: NC_019729_1_6357346_6356273

7. D-Fructose-1,6-bisphosphate 1-phosphohydrolase, EC 3.1.3.11
   H2O + D-fructose-1,6-bisphosphate -> Phosphate + D-fructose-6-phosphate  (cytosol)
   Genes: NC_019729_1_3284662_3285645 or NC_019729_1_4993800_4994834

8. ATP:D-fructose-6-phosphate 1-phosphotransferase, EC 2.7.1.11
   ATP + D-fructose-6-phosphate -> H+ + ADP + D-fructose-1,6-bisphosphate  (cytosol)
   Genes: NC_019729_1_6357346_6356273

9. D-fructose-1,6-bisphosphate D-glyceraldehyde-3-phosphate-lyase (glycerone-phosphate-forming), EC 4.1.2.13, 4.1.2.7
   D-fructose-1,6-bisphosphate <-> Glycerone-phosphate + Glyceraldehyde3-phosphate  (cytosol)
   Genes: NC_019729_1_2340073_2341128

10. D-glyceraldehyde-3-phosphate aldose-ketose-isomerase, EC 5.3.1.1
   Glyceraldehyde3-phosphate <-> Glycerone-phosphate  (cytosol)
   Genes: NC_019729_1_1520301_1519579

11. Sedoheptulose 1,7-bisphosphate D-glyceraldehyde-3-phosphate-lyase, EC 4.1.2.13, 4.1.2.7
   Sedoheptulose 1,7-bisphosphate <-> Glycerone-phosphate + D-Erythrose4-phosphate  (cytosol)
   Genes: NC_019729_1_2340073_2341128

12. D-Fructose 1-phosphate D-glyceraldehyde-3-phosphate-lyase, EC 4.1.2.13, 4.1.2.7
   D-fructose-1-phosphate <-> Glycerone-phosphate + D-Glyceraldehyde  (cytosol)
   Genes: NC_019729_1_2340073_2341128

13. beta-D-fructose-1,6-bisphosphate D-glyceraldehyde-3-phosphate-lyase (glycerone-phosphate-forming), EC 4.1.2.13, 4.1.2.7
   1,6-di-O-phosphonato-beta-D-fructofuranose <-> Glycerone-phosphate + Glyceraldehyde3-phosphate  (cytosol)
   Genes: NC_019729_1_2340073_2341128

14. D-Glyceraldehyde-3-phosphate:NAD+ oxidoreductase(phosphorylating), EC 1.2.1.12
   Phosphate + NAD + Glyceraldehyde3-phosphate <-> H+ + NADH + 1,3-Bisphospho-D-glycerate  (cytosol)
   Genes: NC_019729_1_30837_29818 or NC_019729_1_5852133_5853125

15. ATP:3-phospho-D-glycerate 1-phosphotransferase, EC 2.7.2.3
   3-Phosphoglycerate + ATP <-> ADP + 1,3-Bisphospho-D-glycerate  (cytosol)
   Genes: NC_019729_1_4608860_4607667

16. UTP:D-fructose-6-phosphate 1-phosphotransferase, EC 2.7.1.11
   UTP + D-fructose-6-phosphate -> H+ + UDP + D-fructose-1,6-bisphosphate  (cytosol)
   Genes: NC_019729_1_6357346_6356273

17. ITP:D-fructose-6-phosphate 1-phosphotransferase, EC 2.7.1.11
   ITP + D-fructose-6-phosphate -> H+ + IDP + D-fructose-1,6-bisphosphate  (cytosol)
   Genes: NC_019729_1_6357346_6356273

18. ITP:pyruvate 2-O-phosphotransferase, EC 2.7.1.40
   H+ + Phosphoenolpyruvate + IDP -> Pyruvate + ITP  (cytosol)
   Genes: NC_019729_1_4642957_4641227

19. ITP:Sedoheptulose 7-phosphate 1-phosphotransferase, EC 2.7.1.11
   ITP + Sedoheptulose7-phosphate -> H+ + IDP + Sedoheptulose 1,7-bisphosphate  (cytosol)
   Genes: NC_019729_1_6357346_6356273

20. ITP:D-Tagatose 6-phosphate 1-phosphotransferase, EC 2.7.1.11
   ITP + D-Tagatose 6-phosphate -> H+ + IDP + D-Tagatose 1,6-biphosphate  (cytosol)
   Genes: NC_019729_1_6357346_6356273

21. ITP:D-fructose-6-phosphate 1-phosphotransferase, EC 2.7.1.11
   ITP + 6-O-phosphonato-beta-D-fructofuranose -> H+ + IDP + 1,6-di-O-phosphonato-beta-D-fructofuranose  (cytosol)
   Genes: NC_019729_1_6357346_6356273

22. beta-D-Fructose 1,6-bisphosphate 1-phosphohydrolase, EC 3.1.3.11
   H2O + 1,6-di-O-phosphonato-beta-D-fructofuranose -> Phosphate + 6-O-phosphonato-beta-D-fructofuranose  (cytosol)
   Genes: NC_019729_1_3284662_3285645 or NC_019729_1_4993800_4994834

23. CTP:D-fructose-6-phosphate 1-phosphotransferase, EC 2.7.1.11
   CTP + 6-O-phosphonato-beta-D-fructofuranose -> H+ + CDP + 1,6-di-O-phosphonato-beta-D-fructofuranose  (cytosol)
   Genes: NC_019729_1_6357346_6356273

24. Fructose-bisphosphatase, EC 3.1.3.11
   H2O + 1,6-di-O-phosphonato-beta-D-fructofuranose -> Phosphate + D-fructose-6-phosphate  (cytosol)
   Genes: NC_019729_1_3284662_3285645 or NC_019729_1_4993800_4994834

25. D-glucose-6-phosphate aldose-ketose-isomerase, EC 5.3.1.9
   D-glucose-6-phosphate <-> D-fructose-6-phosphate  (cytosol)
   Genes: NC_019729_1_5842249_5843790

26. beta-D-Glucose 6-phosphate ketol-isomerase, EC 5.3.1.9
   beta-D-Glucose 6-phosphate <-> D-fructose-6-phosphate  (cytosol)
   Genes: NC_019729_1_5842249_5843790

27. UTP:D-fructose-6-phosphate 1-phosphotransferase, EC 2.7.1.11
   UTP + 6-O-phosphonato-beta-D-fructofuranose -> H+ + UDP + 1,6-di-O-phosphonato-beta-D-fructofuranose  (cytosol)
   Genes: NC_019729_1_6357346_6356273

28. alpha-D-Glucose 6-phosphate ketol-isomerase, EC 5.3.1.9
   6-O-phosphonato-alpha-D-glucopyranose <-> 6-O-phosphonato-beta-D-fructofuranose  (cytosol)
   Genes: NC_019729_1_5842249_5843790

29. ATP:D-fructose-6-phosphate 1-phosphotransferase, EC 2.7.1.11
   ATP + 6-O-phosphonato-beta-D-fructofuranose -> H+ + ADP + 1,6-di-O-phosphonato-beta-D-fructofuranose  (cytosol)
   Genes: NC_019729_1_6357346_6356273

30. CTP:Sedoheptulose 7-phosphate 1-phosphotransferase, EC 2.7.1.11
   CTP + Sedoheptulose7-phosphate -> H+ + CDP + Sedoheptulose 1,7-bisphosphate  (cytosol)
   Genes: NC_019729_1_6357346_6356273

31. CTP:D-Tagatose 6-phosphate 1-phosphotransferase, EC 2.7.1.11
   CTP + D-Tagatose 6-phosphate -> H+ + CDP + D-Tagatose 1,6-biphosphate  (cytosol)
   Genes: NC_019729_1_6357346_6356273

32. UTP:pyruvate 2-O-phosphotransferase, EC 2.7.1.40
   H+ + UDP + Phosphoenolpyruvate -> Pyruvate + UTP  (cytosol)
   Genes: NC_019729_1_4642957_4641227

33. UTP:Sedoheptulose 7-phosphate 1-phosphotransferase, EC 2.7.1.11
   UTP + Sedoheptulose7-phosphate -> H+ + UDP + Sedoheptulose 1,7-bisphosphate  (cytosol)
   Genes: NC_019729_1_6357346_6356273

34. UTP:D-Tagatose 6-phosphate 1-phosphotransferase, EC 2.7.1.11
   UTP + D-Tagatose 6-phosphate -> H+ + UDP + D-Tagatose 1,6-biphosphate  (cytosol)
   Genes: NC_019729_1_6357346_6356273

35. dATP:pyruvate 2-O-phosphotransferase, EC 2.7.1.40
   H+ + Phosphoenolpyruvate + dADP -> Pyruvate + dATP  (cytosol)
   Genes: NC_019729_1_4642957_4641227

36. dGTP:pyruvate 2-O-phosphotransferase, EC 2.7.1.40
   H+ + Phosphoenolpyruvate + dGDP -> Pyruvate + dGTP  (cytosol)
   Genes: NC_019729_1_4642957_4641227

37. NTP:pyruvate O2-phosphotransferase, EC 2.7.1.40
   H+ + Phosphoenolpyruvate + NDP -> Pyruvate + NTP  (cytosol)
   Genes: NC_019729_1_4642957_4641227

38. 2,3-bisphospho-D-glycerate 2-phosphohydrolase, EC 5.4.2.11, 3.1.3.13
   H2O + DPG -> Phosphate + 2 H+ + 3-Phosphoglycerate  (cytosol)

39. 2-Phospho-D-glycerate 2,3-phosphomutase, EC 5.4.2.12
   2-Phospho-D-glycerate <-> 3-Phosphoglycerate  (cytosol)
   Genes: NC_019729_1_1617412_1618938

40. ATP:Sedoheptulose 7-phosphate 1-phosphotransferase, EC 2.7.1.11
   ATP + Sedoheptulose7-phosphate -> H+ + ADP + Sedoheptulose 1,7-bisphosphate  (cytosol)
   Genes: NC_019729_1_6357346_6356273

41. alpha-D-Glucose 6-phosphate ketol-isomerase, EC 5.3.1.9
   D-glucose-6-phosphate <-> beta-D-Glucose 6-phosphate  (cytosol)
   Genes: NC_019729_1_5842249_5843790

42. ATP:D-tagatose-6-phosphate 1-phosphotransferase, EC 2.7.1.11
   ATP + D-Tagatose 6-phosphate -> H+ + ADP + D-Tagatose 1,6-biphosphate  (cytosol)
   Genes: NC_019729_1_6357346_6356273

43. 3-Phospho-D-erythronate hydro-lyase, EC 4.2.1.11
   3-Phospho-D-erythronate <-> H2O + Phosphoenol-4-deoxy-3-tetrulosonate  (cytosol)
   Genes: NC_019729_1_5666461_5667729

Subsystem: glycolysis I (from glucose 6-phosphate)